Vitamin B2 metabolism in Enterococcus faecalis B3119
Subsystem of AGORA2 Enterococcus faecalis B3119, a genome-scale metabolic model of Enterococcus faecalis B3119, version 2.01. It holds 6 reactions and 7 genes.

1. Ferroxidase (FERO), EC 1.16.3.1
   4 Fe2+ + 4 H+ + O2 -> 4 Fe3+ + 2 H2O  (cytosol)
   Genes: SOW_RS06240 or SOW_RS18735

2. GTP diphosphokinase (GTPDPK), EC 2.7.6.5
   ATP + GTP -> AMP + Guanosine 3-diphosphate 5-triphosphate + H+  (cytosol)
   Genes: SOW_RS12835 or SOW_RS15750

3. 5-Nucleotidase (dTMP) (NTD5_a), EC 3.1.3.35, 3.1.3.5, 3.1.3.89
   H2O + NMN -> phosphate + N-Ribosylnicotinamide  (cytosol)
   Genes: SOW_RS04500

4. pyrimidine phosphatase (PMDPHT), EC 3.1.3.-
   5-Amino-6-(5-phosphoribitylamino)uracil + H2O -> 4-(1-D-Ribitylamino)-5-aminouracil + phosphate  (cytosol)
   Genes: 1157395.3.1082.peg

5. Riboflavin Kinase (RBFK), EC 2.7.1.26
   ATP + Riboflavin -> ADP + FMN + H+  (cytosol)
   Genes: 1157395.3.1326_17_19.peg

6. FMN Adenylyltransferase (FMNAT), EC 2.7.7.2
   ATP + FMN + H+ -> FAD + Diphosphate  (cytosol)
   Genes: 1157395.3.1326_17_19.peg